AGORA2 Streptococcus mutans ST1: Citric acid cycle
Organism: Streptococcus mutans ST1
8 reactions and 11 genes.

reaction | equation | compartment | EC | gene rule | PMID
ACONTa: aconitase (half-reaction A, Citrate hydro-lyase) | Citrate <-> cis-Aconitate + H2O | cytosol | 4.2.1.3 | unknown gene and (SMU83_RS08330 or WP_002293792.1) | -
ACONTb: aconitase (half-reaction B, Isocitrate hydro-lyase) | cis-Aconitate + H2O <-> Isocitrate | cytosol | 4.2.1.3 | unknown gene and (WP_002293792.1 or SMU83_RS08330) | -
ICDHy: Isocitrate Dehydrogenase (NADP) | Isocitrate + NADP+ -> 2-Oxoglutarate + CO2 + NADPH | cytosol | 1.1.1.42 | 857118.3.256_7.peg | -
CITL: Citrate Lyase | Citrate -> Acetate + Oxaloacetate | cytosol | 4.1.3.6 | SMU83_RS01855 or SMU83_RS01850 or SMU83_RS01860 | -
OAACLi: ITP oxaloacetate carboxy lyase adding ITP phosphoenolpyruvate forming, irreversible | ITP(3-) + Oxaloacetate -> CO2 + IDP(3-) + Phosphoenolpyruvate | cytosol | - | SMU83_RS03630 or coaC [WP_002262265.1] | -
OAASr: Oxaloacetate synthase, reversible | Citrate + CoA + H+ <-> Acetyl-CoA + H2O + Oxaloacetate | cytosol | 2.3.3.1, 2.3.3.3, 4.1.3.7 | 857118.3.257.peg | -
PPCK: phosphoenolpyruvate carboxykinase | ATP + Oxaloacetate -> ADP + CO2 + Phosphoenolpyruvate | cytosol | 4.1.1.49 | SMU83_RS01215 | -
ME1: malic enzyme (NAD) | L-malate + NAD+ -> CO2 + NADH + Pyruvate | cytosol | 1.1.1.38 | SMU83_RS03400 | -

Genes: SMU83_RS08330, WP_002293792.1, SMU83_RS01855, SMU83_RS01850, SMU83_RS01860, 857118.3.256_7.peg, SMU83_RS03400, SMU83_RS03630, coaC, 857118.3.257.peg, SMU83_RS01215